edd-s34l368t13-arcA-1L (JBEI/edd): Transport, Inner Membrane (part 1 of 2)
Organism: Escherichia coli str. K-12 substr. MG1655
332 reactions and 248 genes.

1. 1,2 diacylglycerol transport via flipping (periplasm to cytoplasm, n-C12:0)
   1,2-Diacyl-sn-glycerol (didodecanoyl, n-C12:0) [periplasm] => 1,2-Diacyl-sn-glycerol (didodecanoyl, n-C12:0) [cytoplasm]

2. 1,2 diacylglycerol transport via flipping (periplasm to cytoplasm, n-C14:0)
   1,2-Diacyl-sn-glycerol (ditetradecanoyl, n-C14:0) [periplasm] => 1,2-Diacyl-sn-glycerol (ditetradecanoyl, n-C14:0) [cytoplasm]

3. 1,2 diacylglycerol transport via flipping (periplasm to cytoplasm, n-C14:1)
   1,2-Diacyl-sn-glycerol (ditetradec-7-enoyl, n-C14:1) [periplasm] => 1,2-Diacyl-sn-glycerol (ditetradec-7-enoyl, n-C14:1) [cytoplasm]

4. 1,2 diacylglycerol transport via flipping (periplasm to cytoplasm, n-C16:0)
   1,2-Diacyl-sn-glycerol (dihexadecanoyl, n-C16:0) [periplasm] => 1,2-Diacyl-sn-glycerol (dihexadecanoyl, n-C16:0) [cytoplasm]

5. 1,2 diacylglycerol transport via flipping (periplasm to cytoplasm, n-C16:1)
   1,2-Diacyl-sn-glycerol (dihexadec-9-enoyl, n-C16:1) [periplasm] => 1,2-Diacyl-sn-glycerol (dihexadec-9-enoyl, n-C16:1) [cytoplasm]

6. 1,2 diacylglycerol transport via flipping (periplasm to cytoplasm, n-C18:0)
   1,2-Diacyl-sn-glycerol (dioctadecanoyl, n-C18:0) [periplasm] => 1,2-Diacyl-sn-glycerol (dioctadecanoyl, n-C18:0) [cytoplasm]

7. 1,2 diacylglycerol transport via flipping (periplasm to cytoplasm, n-C18:1)
   1,2-Diacyl-sn-glycerol (dioctadec-11-enoyl, n-C18:1) [periplasm] => 1,2-Diacyl-sn-glycerol (dioctadec-11-enoyl, n-C18:1) [cytoplasm]

8. (R)-Propane-1,2-diol facilitated transport (periplasm)
   (R)-Propane-1,2-diol [periplasm] <=> (R)-Propane-1,2-diol [cytoplasm]

9. (S)-Propane-1,2-diol facilitated transport (periplasm)
   (S)-Propane-1,2-diol [periplasm] <=> (S)-Propane-1,2-diol [cytoplasm]

10. 1,4-alpha-D-glucan transport via ABC system (periplasm)
   ATP [cytoplasm] + H2O [cytoplasm] + 1,4-alpha-D-glucan [periplasm] => 1,4-alpha-D-glucan [cytoplasm] + ADP [cytoplasm] + H+ [cytoplasm] + Phosphate [cytoplasm]
   Genes: malE [b4034] and malF [b4033] and malG [b4032] and malK [b4035]

11. 2,3-diaminopropionate transport in via proton symport
   2,3-diaminopropionate [periplasm] + H+ [periplasm] => 2,3-diaminopropionate [cytoplasm] + H+ [cytoplasm]

12. 2-Acyl-sn-glycero-3-phosphatidate (n-C12:0) transporter via facilitated diffusion (periplasm)
   2-dodecanoyl-sn-glycerol 3-phosphate [periplasm] => 2-dodecanoyl-sn-glycerol 3-phosphate [cytoplasm]
   Genes: lplT [b2835]

13. 2-Acyl-sn-glycero-3-phosphatidate (n-C14:0) transporter via facilitated diffusion (periplasm)
   2-tetradecanoyl-sn-glycerol 3-phosphate [periplasm] => 2-tetradecanoyl-sn-glycerol 3-phosphate [cytoplasm]
   Genes: lplT [b2835]

14. 2-Acyl-sn-glycero-3-phosphatidate (n-C14:1) transporter via facilitated diffusion (periplasm)
   2-tetradec-7-enoyl-sn-glycerol 3-phosphate [periplasm] => 2-tetradec-7-enoyl-sn-glycerol 3-phosphate [cytoplasm]
   Genes: lplT [b2835]

15. 2-Acyl-sn-glycero-3-phosphatidate (n-C16:0) transporter via facilitated diffusion (periplasm)
   2-hexadecanoyl-sn-glycerol 3-phosphate [periplasm] => 2-hexadecanoyl-sn-glycerol 3-phosphate [cytoplasm]
   Genes: lplT [b2835]

16. 2-Acyl-sn-glycero-3-phosphatidate (n-C16:1) transporter via facilitated diffusion (periplasm)
   2-hexadec-9-enoyl-sn-glycerol 3-phosphate [periplasm] => 2-hexadec-9-enoyl-sn-glycerol 3-phosphate [cytoplasm]
   Genes: lplT [b2835]

17. 2-Acyl-sn-glycero-3-phosphatidate (n-C18:0) transporter via facilitated diffusion (periplasm)
   2-octadecanoyl-sn-glycerol 3-phosphate [periplasm] => 2-octadecanoyl-sn-glycerol 3-phosphate [cytoplasm]
   Genes: lplT [b2835]

18. 2-Acyl-sn-glycero-3-phosphatidate (n-C18:1) transporter via facilitated diffusion (periplasm)
   2-octadec-11-enoyl-sn-glycerol 3-phosphate [periplasm] => 2-octadec-11-enoyl-sn-glycerol 3-phosphate [cytoplasm]
   Genes: lplT [b2835]

19. 2-Acyl-sn-glycero-3-phosphoethanolamine (n-C12:0) transporter via facilitated diffusion (periplasm)
   2-Acyl-sn-glycero-3-phosphoethanolamine (n-C12:0) [periplasm] => 2-Acyl-sn-glycero-3-phosphoethanolamine (n-C12:0) [cytoplasm]
   Genes: lplT [b2835]

20. 2-Acyl-sn-glycero-3-phosphoethanolamine (n-C14:0) transporter via facilitated diffusion (periplasm)
   2-Acyl-sn-glycero-3-phosphoethanolamine (n-C14:0) [periplasm] => 2-Acyl-sn-glycero-3-phosphoethanolamine (n-C14:0) [cytoplasm]
   Genes: lplT [b2835]

21. 2-Acyl-sn-glycero-3-phosphoethanolamine (n-C14:1) transporter via facilitated diffusion (periplasm)
   2-Acyl-sn-glycero-3-phosphoethanolamine (n-C14:1) [periplasm] => 2-Acyl-sn-glycero-3-phosphoethanolamine (n-C14:1) [cytoplasm]
   Genes: lplT [b2835]

22. 2-Acyl-sn-glycero-3-phosphoethanolamine (n-C16:0) transporter via facilitated diffusion (periplasm)
   2-Acyl-sn-glycero-3-phosphoethanolamine (n-C16:0) [periplasm] => 2-Acyl-sn-glycero-3-phosphoethanolamine (n-C16:0) [cytoplasm]
   Genes: lplT [b2835]

23. 2-Acyl-sn-glycero-3-phosphoethanolamine (n-C16:1) transporter via facilitated diffusion (periplasm)
   2-Acyl-sn-glycero-3-phosphoethanolamine (n-C16:1) [periplasm] => 2-Acyl-sn-glycero-3-phosphoethanolamine (n-C16:1) [cytoplasm]
   Genes: lplT [b2835]

24. 2-Acyl-sn-glycero-3-phosphoethanolamine (n-C18:0) transporter via facilitated diffusion (periplasm)
   2-Acyl-sn-glycero-3-phosphoethanolamine (n-C18:0) [periplasm] => 2-Acyl-sn-glycero-3-phosphoethanolamine (n-C18:0) [cytoplasm]
   Genes: lplT [b2835]

25. 2-Acyl-sn-glycero-3-phosphoethanolamine (n-C18:1) transporter via facilitated diffusion (periplasm)
   2-Acyl-sn-glycero-3-phosphoethanolamine (n-C18:1) [periplasm] => 2-Acyl-sn-glycero-3-phosphoethanolamine (n-C18:1) [cytoplasm]
   Genes: lplT [b2835]

26. 2-Acyl-sn-glycero-3-phosphoglycerol (n-C12:0) transporter via facilitated diffusion (periplasm)
   2-Acyl-sn-glycero-3-phosphoglycerol (n-C12:0) [periplasm] => 2-Acyl-sn-glycero-3-phosphoglycerol (n-C12:0) [cytoplasm]
   Genes: lplT [b2835]

27. 2-Acyl-sn-glycero-3-phosphoglycerol (n-C14:0) transporter via facilitated diffusion (periplasm)
   2-Acyl-sn-glycero-3-phosphoglycerol (n-C14:0) [periplasm] => 2-Acyl-sn-glycero-3-phosphoglycerol (n-C14:0) [cytoplasm]
   Genes: lplT [b2835]

28. 2-Acyl-sn-glycero-3-phosphoglycerol (n-C14:1) transporter via facilitated diffusion (periplasm)
   2-Acyl-sn-glycero-3-phosphoglycerol (n-C14:1) [periplasm] => 2-Acyl-sn-glycero-3-phosphoglycerol (n-C14:1) [cytoplasm]
   Genes: lplT [b2835]

29. 2-Acyl-sn-glycero-3-phosphoglycerol (n-C16:0) transporter via facilitated diffusion (periplasm)
   2-Acyl-sn-glycero-3-phosphoglycerol (n-C16:0) [periplasm] => 2-Acyl-sn-glycero-3-phosphoglycerol (n-C16:0) [cytoplasm]
   Genes: lplT [b2835]

30. 2-Acyl-sn-glycero-3-phosphoglycerol (n-C16:1) transporter via facilitated diffusion (periplasm)
   2-Acyl-sn-glycero-3-phosphoglycerol (n-C16:1) [periplasm] => 2-Acyl-sn-glycero-3-phosphoglycerol (n-C16:1) [cytoplasm]
   Genes: lplT [b2835]

31. 2-Acyl-sn-glycero-3-phosphoglycerol (n-C18:0) transporter via facilitated diffusion (periplasm)
   2-Acyl-sn-glycero-3-phosphoglycerol (n-C18:0) [periplasm] => 2-Acyl-sn-glycero-3-phosphoglycerol (n-C18:0) [cytoplasm]
   Genes: lplT [b2835]

32. 2-Acyl-sn-glycero-3-phosphoglycerol (n-C18:1) transporter via facilitated diffusion (periplasm)
   2-Acyl-sn-glycero-3-phosphoglycerol (n-C18:1) [periplasm] => 2-Acyl-sn-glycero-3-phosphoglycerol (n-C18:1) [cytoplasm]
   Genes: lplT [b2835]

33. 3-hydroxypropionate transport via proton symport (periplasm)
   3-Hydroxypropanoate [cytoplasm] + H+ [cytoplasm] => 3-Hydroxypropanoate [periplasm] + H+ [periplasm]

34. 5-Dehydro-D-gluconate transport via proton symport, reversible (periplasm)
   5-Dehydro-D-gluconate [periplasm] + H+ [periplasm] <=> 5-Dehydro-D-gluconate [cytoplasm] + H+ [cytoplasm]
   Genes: idnT [b4265]

35. 5-Methylthio-D-ribose transport via proton symport (periplasm)
   5-Methylthio-D-ribose [cytoplasm] + H+ [cytoplasm] => 5-Methylthio-D-ribose [periplasm] + H+ [periplasm]

36. acetoacetate transport via proton symport  (periplasm)
   Acetoacetate [periplasm] + H+ [periplasm] <=> Acetoacetate [cytoplasm] + H+ [cytoplasm]
   Genes: atoE [b2223]

37. acetaldehyde reversible transport (periplasm)
   Acetaldehyde [periplasm] <=> Acetaldehyde [cytoplasm]
   Genes: none (spontaneous)

38. N-Acetyl-D-glucosamine transport via PEP:Pyr PTS  (periplasm)
   Phosphoenolpyruvate [cytoplasm] + N-Acetyl-D-glucosamine [periplasm] => N-Acetyl-D-glucosamine 6-phosphate [cytoplasm] + Pyruvate [cytoplasm]
   Genes: (crr [b2417] and ptsG [b1101] and ptsH [b2415] and ptsI [b2416]) or (nagE [b0679] and ptsH [b2415] and ptsI [b2416])

39. pyruvate reversible transport via proton symport (periplasm)
   H+ [periplasm] + Pyruvate [periplasm] <=> H+ [cytoplasm] + Pyruvate [cytoplasm]

40. N-acetyl-D-mannosamine transport via PTS  (periplasm)
   Phosphoenolpyruvate [cytoplasm] + N-Acetyl-D-mannosamine [periplasm] => N-Acetyl-D-mannosamine 6-phosphate [cytoplasm] + Pyruvate [cytoplasm]
   Genes: manX [b1817] and manY [b1818] and manZ [b1819] and ptsH [b2415] and ptsI [b2416]

41. N-acetylmuramate transport via PEP:Pyr PTS (periplasm)
   Phosphoenolpyruvate [cytoplasm] + N-Acetylmuramate [periplasm] => N-acetylmuramate 6-phosphate [cytoplasm] + Pyruvate [cytoplasm]
   Genes: crr [b2417] and murP [b2429] and ptsH [b2415] and ptsI [b2416]

42. N-acetylneuraminate proton symport (periplasm)
   N-Acetylneuraminate [periplasm] + H+ [periplasm] => N-Acetylneuraminate [cytoplasm] + H+ [cytoplasm]
   Genes: nanT [b3224]

43. O-Acetyl-L-serine export via facilitated transport
   O-Acetyl-L-serine [cytoplasm] => O-Acetyl-L-serine [periplasm]
   Genes: eamB [b2578] or eamA [b1533]

44. acetate reversible transport via proton symport (periplasm)
   Acetate [periplasm] + H+ [periplasm] <=> Acetate [cytoplasm] + H+ [cytoplasm]

45. Na+/Acetate symport (periplasm)
   Acetate [periplasm] + Sodium [periplasm] => Acetate [cytoplasm] + Sodium [cytoplasm]
   Genes: actP [b4067]

46. adenine transport via proton symport (reversible) (periplasm)
   Adenine [periplasm] + H+ [periplasm] <=> Adenine [cytoplasm] + H+ [cytoplasm]
   Genes: xanP [b3654] or adeP [b3714]

47. adenosine transport in via proton symport (periplasm)
   Adenosine [periplasm] + H+ [periplasm] => Adenosine [cytoplasm] + H+ [cytoplasm]
   Genes: nupG [b2964] or nupC [b2393]

48. adenosine transport in via proton symport, reversible (periplasm)
   Adenosine [periplasm] + H+ [periplasm] <=> Adenosine [cytoplasm] + H+ [cytoplasm]
   Genes: xapB [b2406]

49. Adenosylcobalamin transport via ABC system (periplasm)
   ATP [cytoplasm] + H2O [cytoplasm] + Adenosylcobalamin [periplasm] => Adenosylcobalamin [cytoplasm] + ADP [cytoplasm] + H+ [cytoplasm] + Phosphate [cytoplasm]
   Genes: btuC [b1711] and btuD [b1709] and btuF [b0158]

50. 2-oxoglutarate reversible transport via symport (periplasm)
   2-Oxoglutarate [periplasm] + H+ [periplasm] <=> 2-Oxoglutarate [cytoplasm] + H+ [cytoplasm]
   Genes: kgtP [b2587]

51. D-alanyl-D-alanine (DalaDala) transport via ABC system (periplasm)
   ATP [cytoplasm] + H2O [cytoplasm] + D-Alanyl-D-alanine [periplasm] => ADP [cytoplasm] + D-Alanyl-D-alanine [cytoplasm] + H+ [cytoplasm] + Phosphate [cytoplasm]
   Genes: (ddpA [b1487] and ddpB [b1486] and ddpC [b1485] and ddpD [b1484] and ddpF [b1483]) or (dppA [b3544] and dppB [b3543] and dppC [b3542] and dppD [b3541] and dppF [b3540])

52. L-alanine transport via ABC system (periplasm)
   ATP [cytoplasm] + H2O [cytoplasm] + L-Alanine [periplasm] => ADP [cytoplasm] + L-Alanine [cytoplasm] + H+ [cytoplasm] + Phosphate [cytoplasm]
   Genes: livF [b3454] and livG [b3455] and livH [b3457] and livJ [b3460] and livM [b3456]

53. L-alanine reversible transport via proton symport (periplasm)
   L-Alanine [periplasm] + H+ [periplasm] <=> L-Alanine [cytoplasm] + H+ [cytoplasm]

54. L-alanine transport in via proton symport (periplasm)
   L-Alanine [periplasm] + H+ [periplasm] => L-Alanine [cytoplasm] + H+ [cytoplasm]
   Genes: cycA [b4208]

55. L-alanine transport in via sodium symport (periplasm)
   L-Alanine [periplasm] + Sodium [periplasm] => L-Alanine [cytoplasm] + Sodium [cytoplasm]
   Genes: yaaJ [b0007]

56. allantoin transport in via proton symport (periplasm)
   Allantoin [periplasm] + H+ [periplasm] <=> Allantoin [cytoplasm] + H+ [cytoplasm]
   Genes: allW [b0511]

57. D-allose transport via ABC system (periplasm)
   ATP [cytoplasm] + H2O [cytoplasm] + D-Allose [periplasm] => ADP [cytoplasm] + D-Allose [cytoplasm] + H+ [cytoplasm] + Phosphate [cytoplasm]
   Genes: alsA [b4087] and alsB [b4088] and alsC [b4086]

58. aerobactin transport via ABC system (periplasm)
   ATP [cytoplasm] + H2O [cytoplasm] + Aerobactin [periplasm] => ADP [cytoplasm] + Aerobactin [cytoplasm] + H+ [cytoplasm] + Phosphate [cytoplasm]
   Genes: fhuB [b0153] and fhuC [b0151] and fhuD [b0152]

59. arbutin transport via PEP:Pyr PTS (periplasm)
   Phosphoenolpyruvate [cytoplasm] + Arbutin [periplasm] => Arbutin 6-phosphate [cytoplasm] + Pyruvate [cytoplasm]
   Genes: (bglF [b3722] and ptsH [b2415] and ptsI [b2416]) or (ascF [b2715] and ptsH [b2415] and ptsI [b2416])

60. L-ascorbate transport via PEP:Pyr PTS (periplasm)
   Phosphoenolpyruvate [cytoplasm] + L-Ascorbate [periplasm] => L-ascorbate-6-phosphate [cytoplasm] + Pyruvate [cytoplasm]
   Genes: ptsH [b2415] and ptsI [b2416] and ulaC [b4195] and ulaB [b4194] and ulaA [b4193]

61. L-asparagine transport via ABC system (periplasm)
   ATP [cytoplasm] + H2O [cytoplasm] + L-Asparagine [periplasm] => ADP [cytoplasm] + L-Asparagine [cytoplasm] + H+ [cytoplasm] + Phosphate [cytoplasm]

62. L-asparagine reversible transport via proton symport (periplasm)
   L-Asparagine [periplasm] + H+ [periplasm] <=> L-Asparagine [cytoplasm] + H+ [cytoplasm]
   Genes: ansP [b1453]

63. arsenite efflux via ATP hydrolysis (periplasm), EC 3.6.3.16
   arsenite [cytoplasm] + ATP [cytoplasm] + H2O [cytoplasm] => ADP [cytoplasm] + H+ [cytoplasm] + Phosphate [cytoplasm] + arsenite [periplasm]
   Genes: arsB [b3502]

64. L-aspartate transport via ABC system (periplasm), EC 3.6.3.21
   ATP [cytoplasm] + H2O [cytoplasm] + L-Aspartate [periplasm] => ADP [cytoplasm] + L-Aspartate [cytoplasm] + H+ [cytoplasm] + Phosphate [cytoplasm]
   Genes: gltI [b0655] and gltJ [b0654] and gltK [b0653] and gltL [b0652]

65. L-aspartate transport in via proton symport (periplasm) reversible
   L-Aspartate [periplasm] + H+ [periplasm] <=> L-Aspartate [cytoplasm] + H+ [cytoplasm]

66. succinate:aspartate antiporter (periplasm)
   Succinate [cytoplasm] + L-Aspartate [periplasm] <=> L-Aspartate [cytoplasm] + Succinate [periplasm]
   Genes: dcuA [b4138] or dcuB [b4123] or dcuC [b0621] Closed in the default model.

67. succinate transport via proton symport (2 H) (periplasm)
   2 H+ [periplasm] + Succinate [periplasm] => 2 H+ [cytoplasm] + Succinate [cytoplasm]
   Genes: dctA [b3528]

68. Citrate transport via succinate antiport (periplasm)
   Succinate [cytoplasm] + Citrate [periplasm] => Citrate [cytoplasm] + Succinate [periplasm]
   Genes: citT [b0612]

69. citrate transport out via proton antiport (periplasm)
   Citrate [cytoplasm] + H+ [periplasm] => H+ [cytoplasm] + Citrate [periplasm]

70. Succintate transport via proton symport (3 H) (periplasm)
   3 H+ [periplasm] + Succinate [periplasm] => 3 H+ [cytoplasm] + Succinate [cytoplasm]
   Genes: dcuB [b4123] or dcuA [b4138]

71. succinate transport out via proton antiport (periplasm)
   Succinate [cytoplasm] + H+ [periplasm] => H+ [cytoplasm] + Succinate [periplasm]

72. succinate:fumarate antiporter (periplasm)
   Succinate [cytoplasm] + Fumarate [periplasm] <=> Fumarate [cytoplasm] + Succinate [periplasm]
   Genes: dcuB [b4123] or dcuC [b0621] or dcuA [b4138] Closed in the default model.

73. succinate:malate antiporter (periplasm)
   Succinate [cytoplasm] + L-Malate [periplasm] <=> L-Malate [cytoplasm] + Succinate [periplasm]
   Genes: dcuA [b4138] or dcuB [b4123] or dcuC [b0621] Closed in the default model.

74. L-malate transport out via proton antiport (periplasm)
   L-Malate [cytoplasm] + H+ [periplasm] => H+ [cytoplasm] + L-Malate [periplasm]

75. Malate transport via proton symport (2 H) (periplasm)
   2 H+ [periplasm] + L-Malate [periplasm] => 2 H+ [cytoplasm] + L-Malate [cytoplasm]
   Genes: dctA [b3528]

76. Malate transport via proton symport (3 H) (periplasm)
   3 H+ [periplasm] + L-Malate [periplasm] => 3 H+ [cytoplasm] + L-Malate [cytoplasm]
   Genes: dcuB [b4123] or dcuA [b4138]

77. succinate:D-tartrate antiporter (periplasm)
   Succinate [cytoplasm] + D-tartrate [periplasm] <=> D-tartrate [cytoplasm] + Succinate [periplasm]
   Genes: dcuB [b4123] Closed in the default model.

78. Tartrate/succinate antiporter (periplasm)
   Succinate [cytoplasm] + L-tartrate [periplasm] <=> L-tartrate [cytoplasm] + Succinate [periplasm]
   Genes: ttdT [b3063]

79. Aspartate transport via proton symport (2 H) (periplasm)
   L-Aspartate [periplasm] + 2 H+ [periplasm] => L-Aspartate [cytoplasm] + 2 H+ [cytoplasm]
   Genes: dctA [b3528]

80. L-asparate transport via proton symport (3 H) (periplasm)
   L-Aspartate [periplasm] + 3 H+ [periplasm] => L-Aspartate [cytoplasm] + 3 H+ [cytoplasm]
   Genes: dcuA [b4138] or dcuB [b4123]

81. L-aspartate transport in via proton symport (periplasm)
   L-Aspartate [periplasm] + H+ [periplasm] => L-Aspartate [cytoplasm] + H+ [cytoplasm]
   Genes: gltP [b4077]

82. beta-alanine transport in via proton symport (periplasm)
   beta-Alanine [periplasm] + H+ [periplasm] => beta-Alanine [cytoplasm] + H+ [cytoplasm]
   Genes: cycA [b4208]

83. Biotin transport via proton symport (periplasm)
   Biotin [periplasm] + H+ [periplasm] => Biotin [cytoplasm] + H+ [cytoplasm]

84. butanesulfonate transport via ABC system (periplasm)
   ATP [cytoplasm] + H2O [cytoplasm] + butanesulfonate [periplasm] => ADP [cytoplasm] + butanesulfonate [cytoplasm] + H+ [cytoplasm] + Phosphate [cytoplasm]
   Genes: (ssuA [b0936] and ssuB [b0933] and ssuC [b0934]) or (tauA [b0365] and tauB [b0366] and tauC [b0367])

85. Butyrate transport via proton symport, reversible (periplasm)
   Butyrate (n-C4:0) [periplasm] + H+ [periplasm] <=> Butyrate (n-C4:0) [cytoplasm] + H+ [cytoplasm]
   Genes: atoE [b2223]

86. Cobinamide transport via ABC system (uptake, periplasm), EC 3.6.3.33
   ATP [cytoplasm] + H2O [cytoplasm] + Cobinamide [periplasm] => ADP [cytoplasm] + Cobinamide [cytoplasm] + H+ [cytoplasm] + Phosphate [cytoplasm]
   Genes: btuC [b1711] and btuD [b1709] and btuF [b0158]

87. Cob(1)alamin transport via ABC system (periplasm), EC 3.6.3.33
   ATP [cytoplasm] + H2O [cytoplasm] + Cob(I)alamin [periplasm] => ADP [cytoplasm] + Cob(I)alamin [cytoplasm] + H+ [cytoplasm] + Phosphate [cytoplasm]
   Genes: btuC [b1711] and btuD [b1709] and btuF [b0158]

88. L-Cysteinylglycine (Cys-Gly) transport via ABC system (periplasm)
   ATP [cytoplasm] + H2O [cytoplasm] + Cys-Gly [periplasm] => ADP [cytoplasm] + Cys-Gly [cytoplasm] + H+ [cytoplasm] + Phosphate [cytoplasm]
   Genes: dppA [b3544] and dppB [b3543] and dppC [b3542] and dppD [b3541] and dppF [b3540]

89. choline transport via ABC system (periplasm)
   ATP [cytoplasm] + H2O [cytoplasm] + Choline [periplasm] => ADP [cytoplasm] + Choline [cytoplasm] + H+ [cytoplasm] + Phosphate [cytoplasm]
   Genes: yehW [b2128] and yehX [b2129] and yehY [b2130] and osmF [b2131]

90. choline transport via proton symport (periplasm)
   Choline [periplasm] + H+ [periplasm] => Choline [cytoplasm] + H+ [cytoplasm]
   Genes: betT [b0314] or yeaV [b1801]

91. chitobiose transport via PEP:Pyr PTS (periplasm)
   Phosphoenolpyruvate [cytoplasm] + N,N'-diacetylchitobiose [periplasm] => diacetylchitobiose-6-phosphate [cytoplasm] + Pyruvate [cytoplasm]
   Genes: ptsI [b2416]

92. CO2 transporter via diffusion (periplasm)
   CO2 [periplasm] <=> CO2 [cytoplasm]
   Genes: none (spontaneous)

93. coprogen transport via ABC system (periplasm)
   ATP [cytoplasm] + H2O [cytoplasm] + coprogen [periplasm] => ADP [cytoplasm] + coprogen [cytoplasm] + H+ [cytoplasm] + Phosphate [cytoplasm]
   Genes: fhuB [b0153] and fhuC [b0151] and fhuD [b0152]

94. L-carnitine transport via ABC system (periplasm)
   ATP [cytoplasm] + H2O [cytoplasm] + L-Carnitine [periplasm] => ADP [cytoplasm] + L-Carnitine [cytoplasm] + H+ [cytoplasm] + Phosphate [cytoplasm]
   Genes: proV [b2677] and proW [b2678] and proX [b2679]

95. L-carnitine outward transport (H+ antiport)
   L-Carnitine [periplasm] + H+ [periplasm] <=> L-Carnitine [cytoplasm] + H+ [cytoplasm]
   Genes: proP [b4111]

96. Carnitine/butyrobetaine antiporter (periplasm)
   gamma-butyrobetaine [cytoplasm] + L-Carnitine [periplasm] => L-Carnitine [cytoplasm] + gamma-butyrobetaine [periplasm]
   Genes: caiT [b0040]

97. cytosine transport in via proton symport (periplasm)
   Cytosine [periplasm] + H+ [periplasm] => Cytosine [cytoplasm] + H+ [cytoplasm]
   Genes: codB [b0336]

98. crotonobetaine transport via ABC system (periplasm)
   ATP [cytoplasm] + H2O [cytoplasm] + crotonobetaine [periplasm] => ADP [cytoplasm] + crotonobetaine [cytoplasm] + H+ [cytoplasm] + Phosphate [cytoplasm]
   Genes: proV [b2677] and proW [b2678] and proX [b2679]

99. cronobetaine outward transport (H+ antiport)
   crotonobetaine [periplasm] + H+ [periplasm] <=> crotonobetaine [cytoplasm] + H+ [cytoplasm]
   Genes: proP [b4111]

100. Cyanate transport via proton symport (periplasm)
   Cyanate [periplasm] + H+ [periplasm] => Cyanate [cytoplasm] + H+ [cytoplasm]
   Genes: cynX [b0341]

101. D-cysteine uptake via ABC system (periplasm)
   ATP [cytoplasm] + H2O [cytoplasm] + D-Cysteine [periplasm] => ADP [cytoplasm] + D-Cysteine [cytoplasm] + H+ [cytoplasm] + Phosphate [cytoplasm]

102. cytidine transport in via proton symport (periplasm)
   Cytidine [periplasm] + H+ [periplasm] => Cytidine [cytoplasm] + H+ [cytoplasm]
   Genes: nupC [b2393] or nupG [b2964]

103. cytidine transport in via proton symport, reversible (periplasm)
   Cytidine [periplasm] + H+ [periplasm] <=> Cytidine [cytoplasm] + H+ [cytoplasm]
   Genes: xapB [b2406]

104. D-lactate transport via proton symport (periplasm)
   H+ [periplasm] + D-Lactate [periplasm] <=> H+ [cytoplasm] + D-Lactate [cytoplasm]
   Genes: lldP [b3603] or glcA [b2975]

105. deoxyadenosine transport in via proton symport (periplasm)
   Deoxyadenosine [periplasm] + H+ [periplasm] => Deoxyadenosine [cytoplasm] + H+ [cytoplasm]
   Genes: nupG [b2964] or nupC [b2393]

106. D-alanine transport in via proton symport (periplasm)
   D-Alanine [periplasm] + H+ [periplasm] => D-Alanine [cytoplasm] + H+ [cytoplasm]
   Genes: cycA [b4208]

107. M-diaminopimelic acid ABC transport (periplasm)
   ATP [cytoplasm] + H2O [cytoplasm] + meso-2,6-Diaminoheptanedioate [periplasm] => meso-2,6-Diaminoheptanedioate [cytoplasm] + ADP [cytoplasm] + H+ [cytoplasm] + Phosphate [cytoplasm]

108. deoxycytidine transport in via proton symport (periplasm)
   Deoxycytidine [periplasm] + H+ [periplasm] => Deoxycytidine [cytoplasm] + H+ [cytoplasm]
   Genes: nupC [b2393] or nupG [b2964]

109. 2-dehydro-3-deoxy-D-gluconate transport via proton symport, reversible (periplasm)
   2-Dehydro-3-deoxy-D-gluconate [periplasm] + H+ [periplasm] <=> 2-Dehydro-3-deoxy-D-gluconate [cytoplasm] + H+ [cytoplasm]
   Genes: kdgT [b3909]

110. deoxyguanosine transport in via proton symport (periplasm)
   Deoxyguanosine [periplasm] + H+ [periplasm] => Deoxyguanosine [cytoplasm] + H+ [cytoplasm]
   Genes: nupG [b2964]

111. Dihydroxyacetone transport via facilitated diffusion (periplasm)
   Dihydroxyacetone [periplasm] <=> Dihydroxyacetone [cytoplasm]

112. deoxyinosine transport in via proton symport (periplasm)
   Deoxyinosine [periplasm] + H+ [periplasm] => Deoxyinosine [cytoplasm] + H+ [cytoplasm]
   Genes: nupG [b2964]

113. Dimethyl sulfoxide transport via diffusion (periplasm)
   Dimethyl sulfoxide [periplasm] <=> Dimethyl sulfoxide [cytoplasm]
   Genes: none (spontaneous)

114. D-serine transport in via proton symport (periplasm)
   H+ [periplasm] + D-Serine [periplasm] => H+ [cytoplasm] + D-Serine [cytoplasm]
   Genes: cycA [b4208]

115. deoxyuridine transport in via proton symport (periplasm)
   Deoxyuridine [periplasm] + H+ [periplasm] => Deoxyuridine [cytoplasm] + H+ [cytoplasm]
   Genes: nupG [b2964] or nupC [b2393]

116. ethanolamine transport in via proton symport
   Ethanolamine [periplasm] + H+ [periplasm] => Ethanolamine [cytoplasm] + H+ [cytoplasm]

117. ethanesulfonate transport via ABC system (periplasm)
   ATP [cytoplasm] + H2O [cytoplasm] + ethanesulfonate [periplasm] => ADP [cytoplasm] + ethanesulfonate [cytoplasm] + H+ [cytoplasm] + Phosphate [cytoplasm]
   Genes: ssuA [b0936] and ssuB [b0933] and ssuC [b0934]

118. ethanol reversible transport via diffusion (periplasm)
   Ethanol [periplasm] <=> Ethanol [cytoplasm]
   Genes: none (spontaneous)

119. Fructose-6-phosphate transport via phosphate antiport (periplasm)
   2 Phosphate [cytoplasm] + D-Fructose 6-phosphate [periplasm] => D-Fructose 6-phosphate [cytoplasm] + 2 Phosphate [periplasm]
   Genes: uhpT [b3666]

120. formaldehyde transport via diffusion (periplasm)
   Formaldehyde [periplasm] <=> Formaldehyde [cytoplasm]
   Genes: none (spontaneous)

121. enterochelin transport (secretion)
   Enterochelin [cytoplasm] + H+ [periplasm] => H+ [cytoplasm] + Enterochelin [periplasm]
   Genes: entS [b0591]

122. Fructoselysine transport via proton symport (periplasm)
   fructoselysine [periplasm] + H+ [periplasm] => fructoselysine [cytoplasm] + H+ [cytoplasm]
   Genes: frlA [b3370]

123. D-fructuronate transport via proton symport, reversible (periplasm)
   D-Fructuronate [periplasm] + H+ [periplasm] <=> D-Fructuronate [cytoplasm] + H+ [cytoplasm]
   Genes: gntP [b4321]

124. Fructose transport via PEP:Pyr PTS (f6p generating) (periplasm)
   Phosphoenolpyruvate [cytoplasm] + D-Fructose [periplasm] => D-Fructose 6-phosphate [cytoplasm] + Pyruvate [cytoplasm]
   Genes: manX [b1817] and manY [b1818] and manZ [b1819] and ptsH [b2415] and ptsI [b2416]

125. D-fructose transport via PEP:Pyr PTS (periplasm)
   Phosphoenolpyruvate [cytoplasm] + D-Fructose [periplasm] => D-Fructose 1-phosphate [cytoplasm] + Pyruvate [cytoplasm]
   Genes: fruA [b2167] and fruB [b2169] and ptsH [b2415] and ptsI [b2416]

126. L-fucose transport via proton symport (periplasm)
   L-Fucose [periplasm] + H+ [periplasm] <=> L-Fucose [cytoplasm] + H+ [cytoplasm]
   Genes: fucP [b2801]

127. Fumarate transport via proton symport (2 H) (periplasm)
   Fumarate [periplasm] + 2 H+ [periplasm] => Fumarate [cytoplasm] + 2 H+ [cytoplasm]
   Genes: dctA [b3528]

128. Fumarate transport via proton symport (3 H) (periplasm)
   Fumarate [periplasm] + 3 H+ [periplasm] => Fumarate [cytoplasm] + 3 H+ [cytoplasm]
   Genes: dcuA [b4138] or dcuB [b4123] or dcuC [b0621]

129. sn-glycerol-3-phosphocholine transport via ABC system (periplasm)
   ATP [cytoplasm] + H2O [cytoplasm] + sn-Glycero-3-phosphocholine [periplasm] => ADP [cytoplasm] + sn-Glycero-3-phosphocholine [cytoplasm] + H+ [cytoplasm] + Phosphate [cytoplasm]
   Genes: ugpA [b3452] and ugpB [b3453] and ugpC [b3450] and ugpE [b3451]

130. sn-glycerol-3-phosphoethanolamine transport via ABC system (periplasm)
   ATP [cytoplasm] + H2O [cytoplasm] + sn-Glycero-3-phosphoethanolamine [periplasm] => ADP [cytoplasm] + sn-Glycero-3-phosphoethanolamine [cytoplasm] + H+ [cytoplasm] + Phosphate [cytoplasm]
   Genes: ugpA [b3452] and ugpB [b3453] and ugpC [b3450] and ugpE [b3451]

131. sn-glycerol-3-phosphoglycerol transport via ABC system (periplasm)
   ATP [cytoplasm] + H2O [cytoplasm] + Glycerophosphoglycerol [periplasm] => ADP [cytoplasm] + Glycerophosphoglycerol [cytoplasm] + H+ [cytoplasm] + Phosphate [cytoplasm]
   Genes: ugpA [b3452] and ugpB [b3453] and ugpC [b3450] and ugpE [b3451]

132. sn-glycerol-3-phosphoethanolamine transport via ABC system (periplasm)
   ATP [cytoplasm] + H2O [cytoplasm] + sn-Glycero-3-phospho-1-inositol [periplasm] => ADP [cytoplasm] + sn-Glycero-3-phospho-1-inositol [cytoplasm] + H+ [cytoplasm] + Phosphate [cytoplasm]
   Genes: ugpA [b3452] and ugpB [b3453] and ugpC [b3450] and ugpE [b3451]

133. sn-glycerol-3-phosphoserine transport via ABC system (periplasm)
   ATP [cytoplasm] + H2O [cytoplasm] + Glycerophosphoserine [periplasm] => ADP [cytoplasm] + Glycerophosphoserine [cytoplasm] + H+ [cytoplasm] + Phosphate [cytoplasm]
   Genes: ugpA [b3452] and ugpB [b3453] and ugpC [b3450] and ugpE [b3451]

134. Glucose-6-phosphate transport via phosphate antiport (periplasm)
   2 Phosphate [cytoplasm] + D-Glucose 6-phosphate [periplasm] => D-Glucose 6-phosphate [cytoplasm] + 2 Phosphate [periplasm]
   Genes: uhpT [b3666]

135. L-galactonate transport via proton symport (periplasm)
   L-Galactonate [periplasm] + H+ [periplasm] => L-Galactonate [cytoplasm] + H+ [cytoplasm]
   Genes: lgoT [b4356]

136. D-galactonate transport via proton symport (periplasm)
   D-Galactonate [periplasm] + H+ [periplasm] => D-Galactonate [cytoplasm] + H+ [cytoplasm]
   Genes: dgoT [b3691]

137. D-galactarte transport via proton symport, reversible (periplasm)
   D-Galactarate [periplasm] + H+ [periplasm] <=> D-Galactarate [cytoplasm] + H+ [cytoplasm]
   Genes: gudP [b2789] or garP [b3127]

138. Galactitol transport via PEP:Pyr PTS (periplasm)
   Phosphoenolpyruvate [cytoplasm] + Galactitol [periplasm] => Galactitol 1-phosphate [cytoplasm] + Pyruvate [cytoplasm]
   Genes: gatA [b2094] and gatB [b2093] and gatC [b2092] and ptsH [b2415] and ptsI [b2416]

139. D-galacturonate transport via proton symport, reversible (periplasm)
   D-Galacturonate [periplasm] + H+ [periplasm] <=> D-Galacturonate [cytoplasm] + H+ [cytoplasm]
   Genes: exuT [b3093]

140. D-galactose transport via ABC system (periplasm), EC 3.6.3.17
   ATP [cytoplasm] + H2O [cytoplasm] + D-Galactose [periplasm] => ADP [cytoplasm] + D-Galactose [cytoplasm] + H+ [cytoplasm] + Phosphate [cytoplasm]
   Genes: (mglA [b2149] and mglB [b2150] and mglC [b2148]) or (yjfF [b4231] and ytfQ [b4227] and ytfR [b4485] and ytfT [b4230])

141. D-galactose transport in via proton symport (periplasm)
   D-Galactose [periplasm] + H+ [periplasm] => D-Galactose [cytoplasm] + H+ [cytoplasm]
   Genes: galP [b2943]

142. D-Glucosamine 6-phosphate transport via phosphate antiport (periplasm)
   2 Phosphate [cytoplasm] + D-Glucosamine 6-phosphate [periplasm] => D-Glucosamine 6-phosphate [cytoplasm] + 2 Phosphate [periplasm]
   Genes: uhpT [b3666]

143. D-glucosamine transport via PEP:Pyr PTS (periplasm)
   Phosphoenolpyruvate [cytoplasm] + D-Glucosamine [periplasm] => D-Glucosamine 6-phosphate [cytoplasm] + Pyruvate [cytoplasm]
   Genes: manX [b1817] and manY [b1818] and manZ [b1819] and ptsH [b2415] and ptsI [b2416]

144. D-gluconate transport via proton symport, reversible (periplasm)
   D-Gluconate [periplasm] + H+ [periplasm] <=> D-Gluconate [cytoplasm] + H+ [cytoplasm]
   Genes: gntP [b4321] or gntU [b4476] or gntT [b3415] or idnT [b4265]

145. D-glucarate transport via proton symport, reversible (periplasm)
   D-Glucarate [periplasm] + H+ [periplasm] <=> D-Glucarate [cytoplasm] + H+ [cytoplasm]
   Genes: garP [b3127] or gudP [b2789]

146. D-glucuronate transport via proton symport, reversible (periplasm)
   D-Glucuronate [periplasm] + H+ [periplasm] <=> D-Glucuronate [cytoplasm] + H+ [cytoplasm]
   Genes: kdgT [b3909] or exuT [b3093]

147. D-glucose transport via ABC system (periplasm), EC 3.6.3.17
   ATP [cytoplasm] + H2O [cytoplasm] + D-Glucose [periplasm] => ADP [cytoplasm] + D-Glucose [cytoplasm] + H+ [cytoplasm] + Phosphate [cytoplasm]
   Genes: mglA [b2149] and mglB [b2150] and mglC [b2148]

148. D-glucose transport via PEP:Pyr PTS (periplasm)
   Phosphoenolpyruvate [cytoplasm] + D-Glucose [periplasm] => D-Glucose 6-phosphate [cytoplasm] + Pyruvate [cytoplasm]
   Genes: (crr [b2417] and malX [b1621] and ptsH [b2415] and ptsI [b2416]) or (crr [b2417] and ptsG [b1101] and ptsH [b2415] and ptsI [b2416]) or (manX [b1817] and manY [b1818] and manZ [b1819] and ptsH [b2415] and ptsI [b2416])

149. D-glucose transport in via proton symport (periplasm)
   D-Glucose [periplasm] + H+ [periplasm] => D-Glucose [cytoplasm] + H+ [cytoplasm]
   Genes: galP [b2943]

150. L-glutamine transport via ABC system (periplasm), EC 3.6.3.21
   ATP [cytoplasm] + H2O [cytoplasm] + L-Glutamine [periplasm] => ADP [cytoplasm] + L-Glutamine [cytoplasm] + H+ [cytoplasm] + Phosphate [cytoplasm]
   Genes: glnH [b0811] and glnP [b0810] and glnQ [b0809]

151. L-glutamate transport via ABC system (periplasm), EC 3.6.3.21
   ATP [cytoplasm] + H2O [cytoplasm] + L-Glutamate [periplasm] => ADP [cytoplasm] + L-Glutamate [cytoplasm] + H+ [cytoplasm] + Phosphate [cytoplasm]
   Genes: gltI [b0655] and gltJ [b0654] and gltK [b0653] and gltL [b0652]

152. 4-aminobutyrate/glutamate antiport (periplasm)
   4-Aminobutanoate [cytoplasm] + L-Glutamate [periplasm] <=> L-Glutamate [cytoplasm] + 4-Aminobutanoate [periplasm]
   Genes: gadC [b1492]

153. 4-aminobutyrate transport in via proton symport (periplasm)
   4-Aminobutanoate [periplasm] + H+ [periplasm] => 4-Aminobutanoate [cytoplasm] + H+ [cytoplasm]
   Genes: gabP [b2663]

154. L-glutamate transport via proton symport, reversible (periplasm)
   L-Glutamate [periplasm] + H+ [periplasm] <=> L-Glutamate [cytoplasm] + H+ [cytoplasm]
   Genes: gltP [b4077]

155. Na+/glutamate symport (periplasm)
   L-Glutamate [periplasm] + Sodium [periplasm] => L-Glutamate [cytoplasm] + Sodium [cytoplasm]
   Genes: gltS [b3653]

156. Glyceraldehyde facilitated diffusion (periplasm)
   D-Glyceraldehyde [periplasm] <=> D-Glyceraldehyde [cytoplasm]
   Genes: glpF [b3927]

157. Glycine betaine transport via ABC system (periplasm)
   ATP [cytoplasm] + H2O [cytoplasm] + Glycine betaine [periplasm] => ADP [cytoplasm] + Glycine betaine [cytoplasm] + H+ [cytoplasm] + Phosphate [cytoplasm]
   Genes: yehW [b2128] and yehX [b2129] and yehY [b2130] and osmF [b2131]

158. Glycine betaine transport via proton symport (periplasm)
   Glycine betaine [periplasm] + H+ [periplasm] => Glycine betaine [cytoplasm] + H+ [cytoplasm]
   Genes: yeaV [b1801] or proP [b4111]

159. sn-Glycerol 2-phosphate transport via ABC system (periplasm)
   ATP [cytoplasm] + H2O [cytoplasm] + Glycerol 2-phosphate [periplasm] => ADP [cytoplasm] + Glycerol 2-phosphate [cytoplasm] + H+ [cytoplasm] + Phosphate [cytoplasm]
   Genes: ugpA [b3452] and ugpB [b3453] and ugpC [b3450] and ugpE [b3451]

160. sn-Glycerol 3-phosphate transport via ABC system (periplasm), EC 3.6.3.20
   ATP [cytoplasm] + H2O [cytoplasm] + Glycerol 3-phosphate [periplasm] => ADP [cytoplasm] + Glycerol 3-phosphate [cytoplasm] + H+ [cytoplasm] + Phosphate [cytoplasm]
   Genes: ugpA [b3452] and ugpB [b3453] and ugpC [b3450] and ugpE [b3451]

161. Glycerol-3-phosphate : phosphate antiporter (periplasm)
   Phosphate [cytoplasm] + Glycerol 3-phosphate [periplasm] => Glycerol 3-phosphate [cytoplasm] + Phosphate [periplasm]
   Genes: glpT [b2240]

162. D-glycerate transport via proton symport, reversible (periplasm)
   (R)-Glycerate [periplasm] + H+ [periplasm] <=> (R)-Glycerate [cytoplasm] + H+ [cytoplasm]
   Genes: gudP [b2789] or garP [b3127]

163. glycolate transport via proton symport, reversible (periplasm)
   Glycolate [periplasm] + H+ [periplasm] <=> Glycolate [cytoplasm] + H+ [cytoplasm]
   Genes: lldP [b3603] or glcA [b2975]

164. glycolate transport via sodium symport (periplasm)
   Glycolate [periplasm] + Sodium [periplasm] => Glycolate [cytoplasm] + Sodium [cytoplasm]
   Genes: actP [b4067]

165. glycerol transport via channel (periplasm)
   Glycerol [cytoplasm] <=> Glycerol [periplasm]
   Genes: glpF [b3927] (can also be spontaneous)

166. glycine transport in via proton symport (periplasm)
   Glycine [periplasm] + H+ [periplasm] => Glycine [cytoplasm] + H+ [cytoplasm]
   Genes: cycA [b4208] or yeaV [b1801]

167. glycine reversible transport via proton symport (periplasm)
   Glycine [periplasm] + H+ [periplasm] <=> Glycine [cytoplasm] + H+ [cytoplasm]

168. glycine transport in via sodium symport (periplasm)
   Glycine [periplasm] + Sodium [periplasm] => Glycine [cytoplasm] + Sodium [cytoplasm]
   Genes: yaaJ [b0007]

169. guanosine transport in via proton symport (periplasm)
   Guanosine [periplasm] + H+ [periplasm] => Guanosine [cytoplasm] + H+ [cytoplasm]
   Genes: nupG [b2964]

170. guanine transport in via proton symport (periplasm)
   Guanine [periplasm] + H+ [periplasm] => Guanine [cytoplasm] + H+ [cytoplasm]
   Genes: xanP [b3654]

171. Guanine transport via diffusion (periplasm)
   Guanine [periplasm] <=> Guanine [cytoplasm]

172. H2O transport via diffusion (periplasm)
   H2O [periplasm] <=> H2O [cytoplasm]
   Genes: aqpZ [b0875] (can also be spontaneous)

173. h2s transport (periplasm)
   Hydrogen sulfide [cytoplasm] => Hydrogen sulfide [periplasm]
   Genes: none (spontaneous)